One subsystem of 283165.4 (emmamglass/PATHGENN), a genome-scale metabolic model of Bartonella quintana str. Toulouse: 5 reactions and 6 genes.
The model file names no subsystems; reactions are grouped by the subsystem or pathway that their identifiers have in BiGG, VMH, KEGG or MetaCyc, so a group may be only a fragment of its pathway.
The model names genes by KEGG entries, such as bqu:BQ09220. These are probably homologs, not this organism's own genes.

reaction | equation | compartment | EC | gene rule | PMID
ATP:carbamate phosphotransferase | Carbamate + ATP ⇌ ADP + Carbamoylphosphate | cytosol | 2.7.2.2 | bqu:BQ09220 or haxi:HAALTHF_04080n or bqu:BQ09240 | -
reduced ferredoxin:dinitrogen oxidoreductase (ATP-hydrolysing) | N2 + 8 Reducedferredoxin + 16 H2O + 16 ATP ⇌ 8 Oxidizedferredoxin + H2 + 16 ADP + 16 Phosphate + 2 NH3 + 6 H+ | cytosol | 1.18.6.1 | geo:Geob_2455 | -
Nitrite Reductase (No-Forming) | Nitrite + Cytochrome c2+ + H+ ⇌ Cytochrome c3+ + NO + H2O | cytosol | 1.7.2.1 | bbet:F8237_02480 | -
ammonia:ferricytochrome-c oxidoreductase | 2 H2O + NH3 + 6 Cytochrome c3+ ⇌ 7 H+ + Nitrite + 6 Cytochrome c2+ | cytosol | 1.7.2.2 | prag:EKN56_20175 | -
Nitric-Oxide:Oxidized Azurin Oxidoreductase | Oxidized azurin + H2O + NO ⇌ Reduced azurin + H+ + Nitrite | cytosol | 1.7.2.1 | bbet:F8237_02480 | -

Genes: bqu:BQ09220, haxi:HAALTHF_04080n, bqu:BQ09240, geo:Geob_2455, bbet:F8237_02480, prag:EKN56_20175

Subsystem: Nitrogen metabolism